A KEGG organism pathway
Organism: Cutibacterium acnes HL096PA1 (Prokaryotes > Bacteria > Actinomycetota > Cutibacterium)
Derived from the reference map by orthology, which does not show that the pathway is active here.

[Reactions]
* L-Glutamate => 2-Oxoglutarate. L-Glutamate + NAD+ + H2O <=> 2-Oxoglutarate + Ammonia + NADH + H+ (R00243, EC 1.4.1.2). Catalysed by glutamate dehydrogenase: PAGK_0853.
* L-Alanine <=> Pyruvate. L-Alanine + NAD+ + H2O <=> Pyruvate + Ammonia + NADH + H+ (R00396, EC 1.4.1.1). Catalysed by alanine dehydrogenase: PAGK_2172, PAGK_2183.

This pathway is Taurine and hypotaurine metabolism - Cutibacterium acnes HL096PA1.
KEGG pathway pach00430
Class: Metabolism > Metabolism of other amino acids
